Path2Models BMID000000140552: Biosynthesis of ansamycins
Organism: Ureaplasma parvum serovar 3 (strain ATCC 27815 / 27 / NCTC 11736)
1 reaction and 1 gene.
The model assigns no subsystems; reactions are grouped by the KEGG pathway of their KEGG reaction, so a group may be only a fragment of its pathway. Arrows are two-way because the pipeline did not curate directions.

1. sedoheptulose-7-phosphate:D-glyceraldehyde-3-phosphate glycolaldehydetransferase, EC 2.2.1.-, 2.2.1.1
   sedoheptulose 7-phosphate(2-) + 1-deoxy-1-imino-D-erythrose 4-phosphate <=> 3-amino-3-deoxy-D-fructose 6-phosphate + D-ribose 5-phosphate  (intracellular)
   Genes: UPA3_RS03120